One subsystem of SRR9205826.asm1 (Gibbons-Lab/2021_microbiome_course_data), a genome-scale metabolic model of an organism or community that the file does not name: 4 reactions and 8 genes.
The model file names no subsystems; reactions are grouped by the subsystem or pathway that their identifiers have in BiGG, VMH, KEGG or MetaCyc, so a group may be only a fragment of its pathway.

1. Fatty acid biosynthesis (n-C14:1)
   Dodecanoyl-ACP (n-C12:0ACP) + 2 H+ + Malonyl-[acyl-carrier protein] + NADPH => Acyl carrier protein + CO2 + H2O + NADP+ + Cis-tetradec-7-enoyl-[acyl-carrier protein] (n-C14:1)  (cytosol)
   Genes: (k141_21_15 and k141_40_68 and k141_57_61 and k141_67_10 and k141_93_97) or (k141_21_15 and k141_40_68 and k141_67_10 and k141_67_433 and k141_93_97)

2. B-ketoacyl synthetase (octadecanoate), EC 2.3.1.41
   Acetyl-CoA + 23 H+ + 8 Malonyl CoA + 16 NADPH => 8 CO2 + 9 CoA + 7 H2O + 16 NADP+ + Octadecanoate (n-C18:0)  (cytosol)
   Genes: (k141_67_10 and k141_67_433 and k141_93_97 and k141_97_147) or (k141_23_3 and k141_40_68 and k141_67_10 and k141_67_433 and k141_93_97)

3. B-ketoacyl synthetase (n-C18:1)
   Acetyl-CoA + 22 H+ + 8 Malonyl CoA + 15 NADPH => 8 CO2 + 9 CoA + 7 H2O + 15 NADP+ + Octadecenoate (n-C18:1)  (cytosol)
   Genes: (k141_67_10 and k141_67_433 and k141_93_97 and k141_97_147) or (k141_23_3 and k141_40_68 and k141_67_10 and k141_67_433 and k141_93_97)

4. B-ketoacyl synthetase (n-C16:1)
   Acetyl-CoA + 19 H+ + 7 Malonyl CoA + 13 NADPH => 7 CO2 + 8 CoA + 6 H2O + Hexadecenoate (n-C16:1) + 13 NADP+  (cytosol)
   Genes: (k141_67_10 and k141_67_433 and k141_93_97 and k141_97_147) or (k141_23_3 and k141_40_68 and k141_67_10 and k141_67_433 and k141_93_97)

Genes: k141_21_15, k141_40_68, k141_57_61, k141_67_10, k141_93_97, k141_67_433, k141_97_147, k141_23_3

Subsystem: Fatty acid synthesis